Pyrimidine catabolism in Escherichia coli DEC8C
Subsystem of AGORA2 Escherichia coli DEC8C, a genome-scale metabolic model of Escherichia coli DEC8C, version 2.01. It holds 16 reactions and 20 genes.

reaction | equation | compartment | EC | gene rule | PMID
ATP:2-deoxy-5-hydroxymethylcytidine-5-diphosphate phosphotransferase | 2-Deoxy-5-hydroxymethylcytidine-5-diphosphate + ATP <=> 2-Deoxy-5-hydroxymethylcytidine-5-triphosphate + ADP | cytosol | - | WP_000963837.1 | -
Cytosine Deaminase | cytosine + H2O + H+ => Ammonium + uracil | cytosol | 3.5.4.1 | WP_001299008.1 or ECDEC8C_RS02615 | -
Pyrimidine-Nucleoside Phosphorylase (Uracil) | phosphate + Uridine <=> alpha-D-Ribose 1-phosphate + uracil | cytosol | 2.4.2.2, 2.4.2.3 | ECDEC8C_RS27130 or WP_000045177.1 | -
dCTP aminohydrolase (dUMP-forming) | dCTP + 2 H2O => dUMP + Ammonium + Diphosphate | cytosol | - | WP_000553559.1 or ECDEC8C_RS16885 | -
5-Nucleotidase (dUMP) | dUMP + H2O => Deoxyuridine + phosphate | cytosol | 3.1.3.5, 3.1.3.89 | ECDEC8C_RS03350 or ECDEC8C_RS20755 | -
Dihydropyrimidinase (5, 6-Dihydrouracil) | 5,6-dihydrouracil + H2O => N-carbamoyl-beta-alaninate + H+ | cytosol | 3.5.2.2 | ECDEC8C_RS29880 | -
Dihydropyrimidinase (Dihydrothymine) | 5,6-dihydrothymine + H2O => 3-Ureidoisobutyrate + H+ | cytosol | 3.5.2.2 | ECDEC8C_RS29880 | -
DUTP Diphosphatase | dUTP + H2O => dUMP + H+ + Diphosphate | cytosol | 3.6.1.-, 3.6.1.23, 3.6.1.9 | (ECDEC8C_RS25990 or ECDEC8C_RS16015 or WP_000976070.1 or WP_000640907.1) or (WP_001305111.1 or ECDEC8C_RS22865 or WP_000892317.1) | -
5-Methylcytosine aminohydrolase | 5-Methylcytosine + H2O + H+ => Ammonium + Thymine | cytosol | 3.5.4.1 | WP_001299008.1 or ECDEC8C_RS02615 | -
Thymidine Phosphorylase | phosphate + Thymidine <=> 2-Deoxy-D-ribose 1-phosphate + Thymine | cytosol | 2.4.2.2, 2.4.2.4 | WP_000477811.1 or ECDEC8C_RS00545 | -
5-Nucleotidase (UMP) | H2O + UMP => phosphate + Uridine | cytosol | 3.1.3.5 | ECDEC8C_RS03350 | -
5-Nucleotidase (dCMP) | dCMP + H2O => Deoxycytidine + phosphate | cytosol | 3.1.3.5, 3.1.3.89 | ECDEC8C_RS03350 | -
Deoxycytidine Deaminase | Deoxycytidine + H2O + H+ => Deoxyuridine + Ammonium | cytosol | 3.5.4.5 | (ECDEC8C_RS16885 or WP_000553559.1) or ECDEC8C_RS03590 | -
5-Nucleotidase (CMP) | CMP + H2O => Cytidine + phosphate | cytosol | 3.1.3.5, 3.1.3.91 | ECDEC8C_RS03350 | -
Cytidine Deaminase | Cytidine + H2O + H+ => Ammonium + Uridine | cytosol | 3.5.4.5 | (WP_000553559.1 or ECDEC8C_RS16885) or ECDEC8C_RS03590 | -
5-Nucleotidase (dTMP) | dTMP + H2O => phosphate + Thymidine | cytosol | 3.1.3.35, 3.1.3.5, 3.1.3.89 | ECDEC8C_RS03350 | -

Genes: WP_000963837.1, WP_001299008.1, ECDEC8C_RS02615, WP_000553559.1, ECDEC8C_RS16885, ECDEC8C_RS03590, ECDEC8C_RS29880, ECDEC8C_RS25990, ECDEC8C_RS16015, WP_000976070.1, WP_000640907.1, WP_001305111.1, ECDEC8C_RS22865, WP_000892317.1, ECDEC8C_RS03350, ECDEC8C_RS20755, ECDEC8C_RS27130, WP_000045177.1, WP_000477811.1, ECDEC8C_RS00545